Heme synthesis in an organism or community that the file does not name
Subsystem of Glutamicibacter_sp_S1_bc1_testmultiplegenomes (TheMEMOLab/SalmonMicrobialGenomeAtlas_SMGA), a genome-scale metabolic model of an organism or community that the file does not name. It holds 8 reactions and 8 genes.

- L-Glutamate 1-semialdehyde ⇌ 5-Amino-4-oxopentanoate in the cytosol. glutamate-1-semialdehyde aminotransferase (EC 5.4.3.8), encoded by Glutamicibacter_sp._S1_bc1__testmultiplegenomes.RAST.CDS.590.
- 2 5-Amino-4-oxopentanoate → 2 H2O + H+ + Porphobilinogen in the cytosol. Porphobilinogen Synthase (EC 4.2.1.24), encoded by Glutamicibacter_sp._S1_bc1__testmultiplegenomes.RAST.CDS.591.
- H2O + 4 Porphobilinogen → Hydroxymethylbilane + 4 Ammonium in the cytosol. Hydroxymethylbilane Synthase (EC 2.5.1.61, 4.3.1.8), encoded by Glutamicibacter_sp._S1_bc1__testmultiplegenomes.RAST.CDS.593.
- Hydroxymethylbilane → H2O + Uroporphyrinogen III in the cytosol. Uroporphyrinogen-Iii Synthase (EC 4.2.1.75), encoded by Glutamicibacter_sp._S1_bc1__testmultiplegenomes.RAST.CDS.1182 or Glutamicibacter_sp._S1_bc1__testmultiplegenomes.RAST.CDS.592.
- 4 H+ + Uroporphyrinogen III → 4 CO2 + Coproporphyrinogen III in the cytosol. Uroporphyrinogen Decarboxylase (Uroporphyrinogen Iii) (EC 4.1.1.37), encoded by Glutamicibacter_sp._S1_bc1__testmultiplegenomes.RAST.CDS.597.
- Farnesyl diphosphate + H2O + Protoheme → Heme O + Diphosphate in the cytosol. Heme O synthase (EC 2.5.1.-), encoded by Glutamicibacter_sp._S1_bc1__testmultiplegenomes.RAST.CDS.340.
- 3 O2 + 2 Protoporphyrinogen IX → 6 H2O + 2 Protoporphyrin in the cytosol. protoporphyrin hydrolase, encoded by Glutamicibacter_sp._S1_bc1__testmultiplegenomes.RAST.CDS.596.
- UroporphyrinogenI + 4 H+ → 4 CO2 + Coproporphyrinogen I in the cytosol. uroporphyrinogen decarboxylase (uroporphyrinogen I), encoded by Glutamicibacter_sp._S1_bc1__testmultiplegenomes.RAST.CDS.597.

Genes: Glutamicibacter_sp._S1_bc1__testmultiplegenomes.RAST.CDS.590, Glutamicibacter_sp._S1_bc1__testmultiplegenomes.RAST.CDS.340, Glutamicibacter_sp._S1_bc1__testmultiplegenomes.RAST.CDS.593, Glutamicibacter_sp._S1_bc1__testmultiplegenomes.RAST.CDS.591, Glutamicibacter_sp._S1_bc1__testmultiplegenomes.RAST.CDS.596, Glutamicibacter_sp._S1_bc1__testmultiplegenomes.RAST.CDS.1182, Glutamicibacter_sp._S1_bc1__testmultiplegenomes.RAST.CDS.592, Glutamicibacter_sp._S1_bc1__testmultiplegenomes.RAST.CDS.597